Lactobacillus rhamnosus L35 (Tjmoutinho/Lactobacillus): Pantothenate and CoA biosynthesis
Organism: Lacticaseibacillus rhamnosus
10 reactions and 6 genes.
The model file names no subsystems; reactions are grouped by the subsystem or pathway that their identifiers have in BiGG, VMH, KEGG or MetaCyc, so a group may be only a fragment of its pathway.

reaction | equation | compartment | EC | gene rule | PMID
CoA:apo-[acyl-carrier-protein] pantetheinephosphotransferase | CoA + apo-ACP <=> Adenosine 3-5-bisphosphate + ACP | cytosol | 2.7.8.-, 2.7.8.7 | 1390383_._3_._peg_._467 | -
ATP:pantothenate 4'-phosphotransferase | ATP + PAN <=> ADP + H+ + 4-phosphopantothenate | cytosol | 2.7.1.33 | 1390383_._3_._peg_._82 or 1390383_._3_._peg_._82 | -
(R)-4'-Phosphopantothenate:L-cysteine ligase | CTP + L-Cysteine + 4-phosphopantothenate => PPi + CMP + 2 H+ + (R)-4'-Phosphopantothenoyl-L-cysteine | cytosol | 6.3.2.5 | 1390383_._3_._peg_._835 | -
ATP:pantothenate 4'-phosphotransferase | ATP + N-Pantothenoylcysteine <=> ADP + H+ + (R)-4'-Phosphopantothenoyl-L-cysteine | cytosol | 2.7.1.33 | 1390383_._3_._peg_._82 | -
N-[(R)-4'-Phosphopantothenoyl]-L-cysteine carboxy-lyase | H+ + (R)-4'-Phosphopantothenoyl-L-cysteine => CO2 + Phosphopantetheine | cytosol | 4.1.1.36 | 1390383_._3_._peg_._835 and 1390383_._3_._peg_._835 | -
ATP:pantetheine-4'-phosphate adenylyltransferase | ATP + Phosphopantetheine <=> PPi + Dephospho-CoA | cytosol | 2.7.7.3 | 1390383_._3_._peg_._1139 | -
ATP:dephospho-CoA 3'-phosphotransferase | ATP + Dephospho-CoA => ADP + CoA + H+ | cytosol | 2.7.1.24 | 1390383_._3_._peg_._750 | -
ATP:pantothenate 4'-phosphotransferase | ATP + Pantetheine <=> ADP + H+ + Phosphopantetheine | cytosol | 2.7.1.33, 2.7.1.34 | 1390383_._3_._peg_._82 | -
(R)-4'-Phosphopantothenate:L-cysteine ligase | ATP + L-Cysteine + 4-phosphopantothenate => PPi + AMP + 2 H+ + (R)-4'-Phosphopantothenoyl-L-cysteine | cytosol | 6.3.2.5, 6.3.2.51 | 1390383_._3_._peg_._835 | -
5,10-Methylenetetrahydrofolate:3-methyl-2-oxobutanoate hydroxymethyltransferase | H2O + 3-Methyl-2-oxobutanoate + 5-10-Methylenetetrahydrofolate <=> Tetrahydrofolate + 2-Dehydropantoate | cytosol | 2.1.2.11 | 1390383_._3_._peg_._701 | -

Genes: 1390383_._3_._peg_._835, 1390383_._3_._peg_._750, 1390383_._3_._peg_._1139, 1390383_._3_._peg_._467, 1390383_._3_._peg_._82, 1390383_._3_._peg_._701